# Chloroalkane and chloroalkene degradation - Mesorhizobium sp. PAMC28654
KEGG pathway mesi00625
Organism: Mesorhizobium sp. PAMC28654 (Prokaryotes > Bacteria > Alphaproteobacteria > Mesorhizobium)
Genes are placed on KEGG's reference pathway by orthology. The organism may not use every step.
Only part of this genome's gene assignments is listed here.
Class: Metabolism > Xenobiotics biodegradation and metabolism

Reactions
* Chloroacetaldehyde => Chloroacetic acid. Chloroacetaldehyde + NAD+ + H2O <=> Chloroacetic acid + NADH + H+ (R05286, EC 1.2.1.3). Catalysed by aldehyde dehydrogenase (NAD+): LGH82_29285.
* trans-3-Chloro-2-propene-1-ol => trans-3-Chloroallyl aldehyde. trans-3-Chloro-2-propene-1-ol + NAD+ <=> trans-3-Chloroallyl aldehyde + NADH + H+ (R05233, EC 1.1.1.1). Catalysed by S-(hydroxymethyl)glutathione dehydrogenase / alcohol dehydrogenase: LGH82_01750, LGH82_12685.
* trans-3-Chloroallyl aldehyde => trans-3-Chloroacrylic acid. trans-3-Chloroallyl aldehyde + H2O <=> trans-3-Chloroacrylic acid + 2 H+ (R05237, EC 1.2.1.3). Catalysed by aldehyde dehydrogenase (NAD+): LGH82_29285.
* cis-3-Chloro-2-propene-1-ol => cis-3-Chloroallyl aldehyde. cis-3-Chloro-2-propene-1-ol + NAD+ <=> cis-3-Chloroallyl aldehyde + NADH + H+ (R05234, EC 1.1.1.1). Catalysed by S-(hydroxymethyl)glutathione dehydrogenase / alcohol dehydrogenase: LGH82_01750, LGH82_12685.
* cis-3-Chloroallyl aldehyde => cis-3-Chloroacrylic acid. cis-3-Chloroallyl aldehyde + H2O <=> cis-3-Chloroacrylic acid + 2 H+ (R05238, EC 1.2.1.3). Catalysed by aldehyde dehydrogenase (NAD+): LGH82_29285.
